Pathway: Degradation of aromatic compounds - Paenibacillus spongiae
KEGG pathway pspn01220
Organism: Paenibacillus spongiae (Prokaryotes > Bacteria > Bacilli > Paenibacillus)
Projected from a reference pathway through KEGG orthologs, so not all of it need apply to this organism.
Class: Pathway map

[Reactions]
- Catechol => 2-Hydroxymuconate semialdehyde. Catechol + Oxygen <=> 2-Hydroxymuconate semialdehyde (R00816, EC 1.13.11.2). Catalysed by catechol 2,3-dioxygenase: L1F29_24980.
- 4-Hydroxy-2-oxopentanoate => Pyruvate + Acetaldehyde. Acetaldehyde + Pyruvate <=> 4-Hydroxy-2-oxopentanoate (R00750, EC 4.1.3.39). Catalysed by 4-hydroxy 2-oxovalerate aldolase: L1F29_25350.
- Acetaldehyde => Acetyl-CoA. Acetaldehyde + CoA + NAD+ <=> Acetyl-CoA + NADH + H+ (R00228, EC 1.2.1.10). Catalysed by acetaldehyde dehydrogenase / alcohol dehydrogenase: adhE (L1F29_14260).
- 4-Methylcatechol => 2-Hydroxy-5-methyl-cis,cis-muconic semialdehyde. 4-Methylcatechol + Oxygen <=> 2-Hydroxy-5-methyl-cis,cis-muconic semialdehyde (R05295, EC 1.13.11.2). Catalysed by catechol 2,3-dioxygenase: L1F29_24980.
- 2-Carboxy-2,5-dihydro-5-oxofuran-2-acetate => 2-Oxo-2,3-dihydrofuran-5-acetate. 2-Carboxy-2,5-dihydro-5-oxofuran-2-acetate <=> 2-Oxo-2,3-dihydrofuran-5-acetate + CO2 (R03470, EC 4.1.1.44). Catalysed by 4-carboxymuconolactone decarboxylase: L1F29_24175.
- 2,3-Dihydroxytoluene => 2-Hydroxy-6-keto-2,4-heptadienoate. 2,3-Dihydroxytoluene + Oxygen <=> 2-Hydroxy-6-keto-2,4-heptadienoate (R04089, EC 1.13.11.2). Catalysed by catechol 2,3-dioxygenase: L1F29_24980.
- Phenol => 4-Hydroxybenzoate. 4-Hydroxybenzoate <=> Phenol + CO2 (R01238, EC 4.1.1.61). Catalysed by flavin prenyltransferase: L1F29_11465.
- epsilon-Caprolactone => 6-Hydroxyhexanoic acid. epsilon-Caprolactone + H2O <=> 6-Hydroxyhexanoic acid (R03751, EC 3.1.1.17). Catalysed by gluconolactonase: L1F29_26635.
- 3-Vinylcatechol => 2-Hydroxy-6-oxoocta-2,4,7-trienoate. 3-Vinylcatechol + Oxygen <=> 2-Hydroxy-6-oxoocta-2,4,7-trienoate (R05404, EC 1.13.11.2). Catalysed by catechol 2,3-dioxygenase: L1F29_24980.
- 1-Hydroxymethylnaphthalene => 1-Naphthaldehyde. 1-Hydroxymethylnaphthalene + NAD+ <=> 1-Naphthaldehyde + NADH + H+ (R06917, EC 1.1.1.1). Catalysed by acetaldehyde dehydrogenase / alcohol dehydrogenase: adhE.
- (2-Naphthyl)methanol => 2-Naphthaldehyde. (2-Naphthyl)methanol + NAD+ <=> 2-Naphthaldehyde + NADH + H+ (R06927, EC 1.1.1.1). Catalysed by acetaldehyde dehydrogenase / alcohol dehydrogenase: adhE.
